Path2Models BMID000000140849: Chlorocyclohexane and chlorobenzene degradation
Organism: Alicyclobacillus acidocaldarius (strain Tc-4-1)
8 reactions and 3 genes.
The model assigns no subsystems; reactions are grouped by the KEGG pathway of their KEGG reaction, so a group may be only a fragment of its pathway. Arrows are two-way because the pipeline did not curate directions.

- H2O + trans-dienelactone <-> H(+) + maleylacetate in the intracellular. 4-carboxymethylenebut-2-en-4-olide lactonohydrolase (EC 3.1.1.45), encoded by TC41_2873.
- H2O + 4-carboxylatomethylenebut-2-en-4-olide <-> H(+) + maleylacetate in the intracellular. 4-Carboxymethylenebut-2-en-4-olide lactonohydrolase (EC 3.1.1.45), encoded by TC41_2873.
- H(+) + glycolate + Cl(-) <-> chloroacetate + H2O in the intracellular. Chloroacetic acid halidohydrolase (EC 3.8.1.10, 3.8.1.2, 3.8.1.3, 3.8.1.9), encoded by TC41_2059.
- H2O + 2,5-dichloro-trans-dienelactone <-> H(+) + 2,5-dichloro-4-oxohex-2-enedioate(2-) in the intracellular. 4-carboxymethylenebut-2-en-4-olide lactonohydrolase (EC 3.1.1.45), encoded by TC41_2873.
- H(+) + NADH(2-) + benzene + dioxygen <-> cis-1,2-dihydrobenzene-1,2-diol + NAD(+) in the intracellular. benzene,NADH:oxygene 1,2-oxidoreductase (EC 1.14.12.3), encoded by TC41_1004.
- H2O + cis-2-chloro-4-carboxylatomethylenebut-2-en-1,4-olide <-> H(+) + 2-chloromaleylacetate in the intracellular. R05511 (EC 3.1.1.45), encoded by TC41_2873.
- H2O + protoanemonin <-> H(+) + cis-Acetylacrylate in the intracellular. Protoanemonin lactonohydrolase (EC 3.1.1.45), encoded by TC41_2873.
- H2O + 2,3,5-Trichlorodienelactone <-> H(+) + 2,3,5-trichloromaleylacetic acid in the intracellular. 2,3,5-trichlorodienelactone lactonohydrolase (EC 3.1.1.45), encoded by TC41_2873.